Nucleotides in an organism or community that the file does not name
Subsystem of Vculicisfloridensis (maureencarey/paradigm), a genome-scale metabolic model of an organism or community that the file does not name. It holds 4 reactions and 5 genes.
The model file names no subsystems; reactions are grouped by the subsystem or pathway that their identifiers have in BiGG, VMH, KEGG or MetaCyc, so a group may be only a fragment of its pathway.

reaction | equation | compartment | EC | gene rule | PMID
Sulfate adenylyltransferase | ATP + H+ + Sulfate => Adenosine 5'-phosphosulfate + Diphosphate | cytosol | 2.7.7.4 | VCUG_00233-t26_1-p1 or VCUG_02110-t26_1-p1 | -
Adenosine monophosphate deaminase | AMP + H2O + H+ => IMP + Ammonium | cytosol | 3.5.4.6, 3.5.4.17 | VCUG_02511-t26_1-p1 | -
Nucleoside-diphosphate kinase (ATP dIDP) | ATP + DIDP; 2'-deoxyinosine-5'-diphosphate(3-) => ADP + DITP(4-) | cytosol | 2.7.4.6 | VCUG_01003-t26_1-p1 | -
Adenylate kinase (d form) | DAMP + DATP => 2 DADP | cytosol | - | VCUG_01245-t26_1-p1 | -